Cardiolipin Biosynthesis CL(13:0/15:0/a-17:0/i-18:0) (SMP0226059)

Organism: Homo sapiens
Category: Metabolite Pathway / Metabolic

Summary:
Cardiolipin (CL) is an important component of the inner mitochondrial membrane where it constitutes about 20% of the total lipid composition. It is essential for the optimal function of numerous enzymes that are involved in mitochondrial energy metabolism (Wikipedia). Cardiolipin biosynthesis occurs mainly in the mitochondria, but there also exists an alternative synthesis route for CDP-diacylglycerol that takes place in the endoplasmic reticulum. This second route may supplement this pathway. All membrane-localized enzymes are coloured dark green in the image. First, dihydroxyacetone phosphate (or glycerone phosphate) from glycolysis is used by the cytosolic enzyme glycerol-3-phosphate dehydrogenase [NAD(+)] to synthesize sn-glycerol 3-phosphate. Second, the mitochondrial outer membrane enzyme glycerol-3-phosphate acyltransferase esterifies an acyl-group to the sn-1 position of sn-glycerol 3-phosphate to form 1-acyl-sn-glycerol 3-phosphate (lysophosphatidic acid or LPA). Third, the enzyme 1-acyl-sn-glycerol-3-phosphate acyltransferase converts LPA into phosphatidic acid (PA or 1,2-diacyl-sn-glycerol 3-phosphate) by esterifying an acyl-group to the sn-2 position of the glycerol backbone. PA is then transferred to the inner mitochondrial membrane to continue cardiolipin synthesis. Fourth, magnesium-dependent phosphatidate cytidylyltransferase catalyzes the conversion of PA into CDP-diacylglycerol. Fifth, CDP-diacylglycerol--glycerol-3-phosphate 3-phosphatidyltransferase synthesizes phosphatidylglycerophosphate (PGP). Sixth, phosphatidylglycerophosphatase and protein-tyrosine phosphatase dephosphorylates PGP to form phosphatidylglycerol (PG). Last, cardiolipin synthase catalyzes the synthesis of cardiolipin by transferring a phosphatidyl group from a second CDP-diacylglycerol to PG. It requires a divalent metal cation cofactor.

Proteins:
Glycerol-3-phosphate dehydrogenase [NAD(+)], cytoplasmic (GPD1, P21695); 1-Acyl-sn-glycerol-3-phosphate acyltransferase epsilon (AGPAT5, Q9NUQ2); Phosphatidate cytidylyltransferase 2 (CDS2, O95674); CDP-diacylglycerol--glycerol-3-phosphate 3-phosphatidyltransferase, mitochondrial (PGS1, Q32NB8); Phosphatidylglycerophosphatase and protein-tyrosine phosphatase 1 (PTPMT1, Q8WUK0); Cardiolipin synthase (CRLS1, Q9UJA2); Glycerol-3-phosphate acyltransferase

Genes in the diagram:
GPAM

Metabolites:
CDP-DG(a-17:0/i-18:0); Coenzyme A; Cytidine monophosphate; Cytidine triphosphate; Dihydroxyacetone phosphate; Glycerol 3-phosphate; Hydrogen Ion; NAD; NADH; Pentadecanoyl-CoA; PG(16:0/16:0); Phosphate; Pyrophosphate; Tridecanoyl-CoA; Water

Reactions among these elements:
1. Dihydroxyacetone phosphate + NADH => Glycerol 3-phosphate + NAD; catalyst: Glycerol-3-phosphate dehydrogenase [NAD(+)], cytoplasmic (GPD1)

References:
PMID 16678169, PMID 21173190, PMID 22409430, PMID 16460752, PMID 24549054, PMID 7772607, PMID 14702039, PMID 17974005